Pathway: Pentose phosphate pathway - Campylobacter lari NCTC 11845
KEGG pathway cln00030
Organism: Campylobacter lari NCTC 11845 (Prokaryotes > Bacteria > Campylobacterota > Campylobacter)
Derived from the reference map by orthology, which does not show that the pathway is active here.
Class: Metabolism > Carbohydrate metabolism

[Pentose phosphate pathway, non-oxidative phase, fructose-6P => ribose-5P (module M00007, complete in this genome)]
(1) D-Fructose 6-phosphate + D-Glyceraldehyde 3-phosphate <=> D-Erythrose 4-phosphate + D-Xylulose 5-phosphate (R01067, EC 2.2.1.1). Catalysed by transketolase: tkt (UPTC3659_0132).
(2) D-Erythrose 4-phosphate + D-Fructose 6-phosphate <=> Sedoheptulose 7-phosphate + D-Glyceraldehyde 3-phosphate. Sedoheptulose 7-phosphate + D-Glyceraldehyde 3-phosphate <=> D-Erythrose 4-phosphate + D-Fructose 6-phosphate (R08575, EC 2.2.1.2). Catalysed by transaldolase: tal (UPTC3659_1577).
(3) Sedoheptulose 7-phosphate + D-Glyceraldehyde 3-phosphate <=> D-Ribose 5-phosphate + D-Xylulose 5-phosphate (R01641, EC 2.2.1.1). Catalysed by transketolase: tkt.
(4) D-Xylulose 5-phosphate <=> D-Ribulose 5-phosphate. D-Ribulose 5-phosphate <=> D-Xylulose 5-phosphate (R01529, EC 5.1.3.1). Catalysed by ribulose-phosphate 3-epimerase: rpe (UPTC3659_1240).
(5) D-Ribulose 5-phosphate <=> D-Ribose 5-phosphate. D-Ribose 5-phosphate <=> D-Ribulose 5-phosphate (R01056, EC 5.3.1.6). Catalysed by ribose 5-phosphate isomerase B: rpiB (UPTC3659_0786).

[Pentose phosphate pathway (Pentose phosphate cycle) (module M00004, partly present)]
(1) beta-D-Glucose 6-phosphate => D-Glucono-1,5-lactone 6-phosphate. Reaction R02736 or R10907. No gene is listed for this step.
(2) D-Glucono-1,5-lactone 6-phosphate => 6-Phospho-D-gluconate. Reaction R02035. No gene is listed for this step.
(3) 6-Phospho-D-gluconate => D-Ribulose 5-phosphate. Reaction R01528 or R10221. No gene is listed for this step.
(4) D-Ribulose 5-phosphate <=> D-Xylulose 5-phosphate. Reaction R01529 (rpe), as in step 4 of module M00007.
(5) From the product of step 3: D-Ribulose 5-phosphate <=> D-Ribose 5-phosphate. Reaction R01056 (rpiB), as in step 5 of module M00007.
(6) D-Ribose 5-phosphate + D-Xylulose 5-phosphate <=> Sedoheptulose 7-phosphate + D-Glyceraldehyde 3-phosphate. Reaction R01641 (tkt), as in step 3 of module M00007.
(7) Sedoheptulose 7-phosphate + D-Glyceraldehyde 3-phosphate <=> D-Erythrose 4-phosphate + D-Fructose 6-phosphate. Reaction R08575 (tal), as in step 2 of module M00007.
(8) D-Erythrose 4-phosphate + D-Xylulose 5-phosphate <=> D-Fructose 6-phosphate + D-Glyceraldehyde 3-phosphate. Reaction R01067 (tkt), as in step 1 of module M00007.
(9) D-Fructose 6-phosphate <=> alpha-D-Glucose 6-phosphate. alpha-D-Glucose 6-phosphate <=> D-Fructose 6-phosphate (R13199, EC 5.3.1.9). Catalysed by glucose-6-phosphate isomerase: pgi (UPTC3659_0269).
(10) alpha-D-Glucose 6-phosphate <=> beta-D-Glucose 6-phosphate (R02739, EC 5.3.1.9). Catalysed by glucose-6-phosphate isomerase: pgi.

[Further reactions]
* D-Fructose 1,6-bisphosphate <=> D-Glyceraldehyde 3-phosphate. D-Fructose 1,6-bisphosphate <=> Glycerone phosphate + D-Glyceraldehyde 3-phosphate (R01068, EC 4.1.2.13). Catalysed by fructose-bisphosphate aldolase, class II: fbaA (UPTC3659_1122).
* D-Ribose 5-phosphate <=> 5-Phospho-alpha-D-ribose 1-diphosphate. ATP + D-Ribose 5-phosphate <=> AMP + 5-Phospho-alpha-D-ribose 1-diphosphate (R01049, EC 2.7.6.1). Catalysed by ribose-phosphate pyrophosphokinase: prs (UPTC3659_1490).
* D-Fructose 1,6-bisphosphate => D-Fructose 6-phosphate. D-Fructose 1,6-bisphosphate + H2O <=> D-Fructose 6-phosphate + Orthophosphate (R00762, EC 3.1.3.11). Catalysed by fructose-1,6-bisphosphatase I: fbp (UPTC3659_0829).
* alpha-D-Glucose 6-phosphate <=> beta-D-Fructose 6-phosphate (R02740, EC 5.3.1.9). Catalysed by glucose-6-phosphate isomerase: pgi.
* D-Gluconic acid => 2-Keto-D-gluconic acid. D-Gluconic acid + FAD <=> 2-Keto-D-gluconic acid + FADH2 (R01741, EC 1.1.99.3). Catalysed by gluconate 2-dehydrogenase alpha chain: UPTC3659_0357; gluconate 2-dehydrogenase gamma chain: UPTC3659_0356.
* alpha-D-Ribose 1-phosphate <=> D-Ribose 5-phosphate (R01057, EC 5.4.2.2). Catalysed by phosphomannomutase / phosphoglucomutase: UPTC3659_0276.

[Modules complete in this genome]
* PRPP biosynthesis, ribose-5P => PRPP (M00005)
* Pentose phosphate pathway, non-oxidative phase, fructose-6P => ribose-5P (M00007)
